Generated by homology with MetaCyc database (JunGeng/Microbiota-D3), a genome-scale metabolic model of Coprobacillus cateniformis: subsystems with one or two reactions (part 1 of 4)

hydrogen sulfide biosynthesis II (mammalian)
- L-cysteine + H2O → ammonium + hydrogen sulfide + pyruvate in the system. L-cysteine desulfhydrase;L-cysteine desulfidase (EC 4.4.1.1, 4.4.1.28), encoded by HMPREF0273_RS0104420 [WP_008787952.1].

pyruvate fermentation to lactate
- (S)-lactate + NAD+ ⇌ NADH + H+ + pyruvate in the system. L-lactate dehydrogenase (EC 1.1.1.27), encoded by HMPREF0273_RS0116270 [WP_008788458.1] or HMPREF0273_RS0117875 [WP_008788766.1] or HMPREF0273_RS0110480 [WP_008789058.1].

CMP-legionaminate biosynthesis I
- beta-D-fructofuranose 6-phosphate + L-glutamine ⇌ D-Glucosamine phosphate + L-glutamate in the system. glutamine:fructose-6-phosphate amidotransferase;D-glucosamine-6-phosphate synthase;glutaminemdashfructose-6-phosphate transaminase;glucosamine:fructose-6-phosphate aminotransferase;L-glutaminemdashD-fructose-6-phosphate aminotransferase;glucosamine-fructose-6-phosphate aminotransferase (EC 2.6.1.16), encoded by WP_117598689.1.
- D-Glucosamine phosphate ⇌ alpha-D-glucosamine 1-phosphate in the system. phosphoglucosamine mutase (EC 5.4.2.10), encoded by glmM [WP_008790528.1].

UDP-N-acetyl-D-galactosamine biosynthesis III
- D-glucose-6-phosphate ⇌ beta-D-fructofuranose 6-phosphate in the system. phosphohexose isomerase;phosphoglucose isomerase;glucose-6-phosphate isomerase;Glucose-6-phosphate isomerase;glucose 6-phosphate isomerase (EC 5.3.1.9), encoded by HMPREF0273_RS0113305 [WP_008790032.1] or WP_054325396.1.
- beta-D-fructofuranose 6-phosphate + L-glutamine ⇌ D-Glucosamine phosphate + L-glutamate in the system. glutamine:fructose-6-phosphate amidotransferase;D-glucosamine-6-phosphate synthase;glutaminemdashfructose-6-phosphate transaminase;glucosamine:fructose-6-phosphate aminotransferase;L-glutaminemdashD-fructose-6-phosphate aminotransferase;glucosamine-fructose-6-phosphate aminotransferase (EC 2.6.1.16), encoded by WP_117598689.1.

butanol and isobutanol biosynthesis (engineered)
- butan-1-ol + NAD+ ⇌ butan-1-al + NADH + H+ in the system. butanol dehydrogenase;butyraldehyde reductase, encoded by HMPREF0273_RS0107370 [WP_008787386.1].
- isobutanol + NAD+ ⇌ isobutanal + NADH + H+ in the system. isobutanol:NAD+ oxidoreductase;isobutanol dehydrogenase (EC 1.1.1.1), encoded by HMPREF0273_RS0115045 [WP_017144145.1].

pyruvate fermentation to butanol II (engineered)
- butan-1-ol + NAD+ ⇌ butan-1-al + NADH + H+ in the system. butanol dehydrogenase;butyraldehyde reductase, encoded by HMPREF0273_RS0107370 [WP_008787386.1].
- NAD+ + (S)-3-hydroxybutanoyl-CoA ⇌ acetoacetyl-CoA + NADH + H+ in the system. (S)-3-hydroxybutyryl-CoA dehydrogenase;hydroxybutyryl-coA dehydrogenase;(S)-3-hydroxybutanoyl-CoA dehydrogeanse (EC 1.1.1.35), encoded by HMPREF0273_RS0110580 [WP_008789079.1].

L-tyrosine degradation III
- (4-hydroxyphenyl)acetaldehyde + NADH + H+ → 4-tyrosol + NAD+ in the system. tyrosol dehydrogenase;tyrosol:NAD+oxidoreductase (EC 1.1.1.1), encoded by HMPREF0273_RS0115045 [WP_017144145.1].

salidroside biosynthesis
- (4-hydroxyphenyl)acetaldehyde + NADH + H+ → 4-tyrosol + NAD+ in the system. tyrosol dehydrogenase;tyrosol:NAD+oxidoreductase (EC 1.1.1.1), encoded by HMPREF0273_RS0115045 [WP_017144145.1].

D-galacturonate degradation I
- 2-dehydro-3-deoxy-D-gluconate + ATP → 2-dehydro-3-deoxy-D-gluconate 6-phosphate + ADP + H+ in the system. 2-keto-3-deoxygluconate kinase;2-dehydro-3-deoxygluconokinase;2-keto-3-deoxy-gluconate kinase;2-dehydro-3-deoxy-D-gluconate kinase;2-dehydro-3-deoxygluconate kinase (EC 2.7.1.178, 2.7.1.45), encoded by HMPREF0273_RS0108330 [WP_008787198.1] or WP_008787255.1 or WP_008787555.1.
- 2-dehydro-3-deoxy-D-gluconate 6-phosphate → D-glyceraldehyde 3-phosphate + pyruvate in the system. 2-dehydro-3-deoxy-D-gluconate-6-phosphate aldolase;2-keto-3-deoxygluconate 6-phosphate aldolase;2-dehydro-3-deoxy-phosphogluconate aldolase;2-dehydro-3-deoxy-D-gluconate-6-phosphate D-glyceraldehyde-3-phosphate-lyase (pyruvate-forming) (EC 4.1.2.55, 4.1.2.14), encoded by HMPREF0273_RS0108335 [WP_008787197.1] or HMPREF0273_RS0108050 [WP_008787254.1] or dagF [WP_008787554.1].

D-glucosaminate degradation
- 2-amino-2-deoxy-D-gluconate 6-phosphate → 2-dehydro-3-deoxy-D-gluconate 6-phosphate + ammonium in the system. D-glucosaminate 6-phosphate ammonia-lyase (EC 4.3.1.29), encoded by HMPREF0273_RS0106515 [WP_008787553.1]. PMID 23836865.
- 2-dehydro-3-deoxy-D-gluconate 6-phosphate → D-glyceraldehyde 3-phosphate + pyruvate in the system. 2-dehydro-3-deoxy-D-gluconate-6-phosphate aldolase;2-keto-3-deoxygluconate 6-phosphate aldolase;2-dehydro-3-deoxy-phosphogluconate aldolase;2-dehydro-3-deoxy-D-gluconate-6-phosphate D-glyceraldehyde-3-phosphate-lyase (pyruvate-forming) (EC 4.1.2.55, 4.1.2.14), encoded by HMPREF0273_RS0108335 [WP_008787197.1] or HMPREF0273_RS0108050 [WP_008787254.1] or dagF [WP_008787554.1].

Entner-Doudoroff shunt
- 2-dehydro-3-deoxy-D-gluconate 6-phosphate → D-glyceraldehyde 3-phosphate + pyruvate in the system. 2-dehydro-3-deoxy-D-gluconate-6-phosphate aldolase;2-keto-3-deoxygluconate 6-phosphate aldolase;2-dehydro-3-deoxy-phosphogluconate aldolase;2-dehydro-3-deoxy-D-gluconate-6-phosphate D-glyceraldehyde-3-phosphate-lyase (pyruvate-forming) (EC 4.1.2.55, 4.1.2.14), encoded by HMPREF0273_RS0108335 [WP_008787197.1] or HMPREF0273_RS0108050 [WP_008787254.1] or dagF [WP_008787554.1].

CMP-3-deoxy-D-manno-octulosonate biosynthesis
- D-arabinofuranose 5-phosphate + phosphoenolpyruvate + H2O → 3-deoxy-D-manno-octulosonate 8-phosphate + phosphate in the system. 3-deoxy-D-manno-octulosonate 8-phosphate synthase;3-deoxy-8-phosphooctulonate synthase (EC 2.5.1.55), encoded by WP_054325825.1.

CMP-8-amino-3,8-dideoxy-D-manno-octulosonate biosynthesis
- D-arabinofuranose 5-phosphate + phosphoenolpyruvate + H2O → 3-deoxy-D-manno-octulosonate 8-phosphate + phosphate in the system. 3-deoxy-D-manno-octulosonate 8-phosphate synthase;3-deoxy-8-phosphooctulonate synthase (EC 2.5.1.55), encoded by WP_054325825.1.

adenosine nucleotides degradation II
- inosine + phosphate ⇌ hypoxanthine + alpha-D-ribose-1-phosphate in the system. inosine phosphorylase (EC 2.4.2.1), encoded by HMPREF0273_RS0106425 [WP_008787570.1] or deoD [WP_008790515.1]. PMID 11337031.

adenosine nucleotides degradation I
- IMP + NAD+ + H2O ⇌ NADH + H+ + XMP in the system. IMP dehydrogenase;inosine-5'-monophosphate dehydrogenase;inosine 5'-monophosphate dehydrogenase (EC 1.1.1.205), encoded by WP_117599078.1.

inosine 5'-phosphate degradation
- IMP + NAD+ + H2O ⇌ NADH + H+ + XMP in the system. IMP dehydrogenase;inosine-5'-monophosphate dehydrogenase;inosine 5'-monophosphate dehydrogenase (EC 1.1.1.205), encoded by WP_117599078.1.
- phosphate + xanthosine → alpha-D-ribose-1-phosphate + xanthine in the system. xanthosine phosphorylase;purine nucleoside phosphorylase (EC 2.4.2.1), encoded by HMPREF0273_RS0106425 [WP_008787570.1]. PMID 11337031, 12180982.

adenine salvage
- hypoxanthine + 5-phospho-alpha-D-ribose 1-diphosphate → IMP + diphosphate in the system. hypoxanthine phosphoribosyltransferase (EC 2.4.2.8), encoded by hpt [WP_008789299.1].
- adenine + 5-phospho-alpha-D-ribose 1-diphosphate → AMP + diphosphate in the system. adenine phosphoribosyltransferase (EC 2.4.2.7), encoded by HMPREF0273_RS0102005 [WP_008789829.1].

bacimethrin and bacimethrin pyrophosphate biosynthesis
- ATP + bacimethrin → AMP + bacimethrin pyrophosphate + H+ in the system. bacimethrin diphosphokinase, encoded by thiD [WP_008788923.1]. PMID 24654570.

L-serine biosynthesis II
- (R)-glycerate + NAD(P)+ ⇌ NADH-P-OR-NOP + hydroxypyruvate + H+ in the system. hydroxypyruvate reductase;hydroxypyruvate oxidoreductase;hydroxypyruvate reductase Me (EC 1.1.1.81), encoded by HMPREF0273_RS0104455 [WP_008787946.1].

[2Fe-2S] iron-sulfur cluster biosynthesis
- L-cysteine + -Cys- → L-alanine + 3-disulfanylalanine residue in the system. cysteine desulfurase;L-cysteine desulfurase (EC 2.8.1.7), encoded by HMPREF0273_RS0103000 [WP_008790604.1].

L-threonine biosynthesis
- ATP + L-homoserine → ADP + O-phospho-L-homoserine + H+ in the system. homoserine kinase (EC 2.7.1.39), encoded by thrB [WP_008787180.1].
- O-phospho-L-homoserine + H2O → phosphate + L-threonine in the system. threonine synthase (EC 4.2.3.1), encoded by thrC [WP_008787179.1].

L-methionine biosynthesis III
- 5-METHYL-THF-GLU-N + L-homocysteine → L-methionine + H4PteGlun in the system. cob(I)alamin-dependent methionine synthase (EC 2.1.1.13), encoded by HMPREF0273_RS0116030 [WP_008788412.1].
- 5-methyltetrahydropteroyl tri-L-glutamate + L-homocysteine ⇌ tetrahydropteroyl tri-L-glutamate + L-methionine in the system. cobalamin-independent homocysteine transmethylase;cobalamin-independent methionine synthase;5-methyltetrahydropteroyltriglutamate:homocysteine S-methyltransferase;homocysteine methyltransferase (EC 2.1.1.14), encoded by metE [WP_017143984.1].

L-methionine salvage from L-homocysteine
- 5-METHYL-THF-GLU-N + L-homocysteine → L-methionine + H4PteGlun in the system. cob(I)alamin-dependent methionine synthase (EC 2.1.1.13), encoded by HMPREF0273_RS0116030 [WP_008788412.1].

S-adenosyl-L-methionine cycle I
- 5-methyltetrahydropteroyl tri-L-glutamate + L-homocysteine ⇌ tetrahydropteroyl tri-L-glutamate + L-methionine in the system. cobalamin-independent homocysteine transmethylase;cobalamin-independent methionine synthase;5-methyltetrahydropteroyltriglutamate:homocysteine S-methyltransferase;homocysteine methyltransferase (EC 2.1.1.14), encoded by metE [WP_017143984.1].
- S-adenosyl-L-homocysteine + H2O → adenine + S-ribosyl-L-homocysteine in the system. S-adenosylhomocysteine nucleosidase (EC 3.2.2.9), encoded by HMPREF0273_RS0101160 [WP_008789664.1] or HMPREF0273_RS0103320 [WP_008790551.1].

S-adenosyl-L-methionine cycle II
- 5-methyltetrahydropteroyl tri-L-glutamate + L-homocysteine ⇌ tetrahydropteroyl tri-L-glutamate + L-methionine in the system. cobalamin-independent homocysteine transmethylase;cobalamin-independent methionine synthase;5-methyltetrahydropteroyltriglutamate:homocysteine S-methyltransferase;homocysteine methyltransferase (EC 2.1.1.14), encoded by metE [WP_017143984.1].
- ATP + L-methionine + H2O → diphosphate + phosphate + S-Adenosyl-L-methionine in the system. methionine adenosyltransferase;S-adenosylmethionine synthetase;S-adenosylmethionine synthase (EC 2.5.1.6), encoded by metK [WP_008790592.1].

3,8-divinyl-chlorophyllide a biosynthesis II (anaerobic)
- coproporphyrinogen III + 2 S-Adenosyl-L-methionine → 2 CO2 + 2 5'-deoxyadenosine + 2 L-methionine + protoporphyrinogen IX in the system. coproporphyrinogen dehydrogenase;coproporphyrinogen III dehydrogenase (EC 1.3.98.3), encoded by hemW [WP_008789944.1].

heme b biosynthesis II (anaerobic)
- coproporphyrinogen III + 2 S-Adenosyl-L-methionine → 2 CO2 + 2 5'-deoxyadenosine + 2 L-methionine + protoporphyrinogen IX in the system. coproporphyrinogen dehydrogenase;coproporphyrinogen III dehydrogenase (EC 1.3.98.3), encoded by hemW [WP_008789944.1].

guanine and guanosine salvage
- guanosine + phosphate ⇌ guanine + alpha-D-ribose-1-phosphate in the system. guanosine phosphorylase (EC 2.4.2.15, 2.4.2.1), encoded by HMPREF0273_RS0106425 [WP_008787570.1] or deoD [WP_008790515.1].
- guanine + 5-phospho-alpha-D-ribose 1-diphosphate → GMP + diphosphate in the system. guanine phosphoribosyltransferase (EC 2.4.2.8), encoded by hpt [WP_008789299.1].

guanine and guanosine salvage II
- guanine + 5-phospho-alpha-D-ribose 1-diphosphate → GMP + diphosphate in the system. guanine phosphoribosyltransferase (EC 2.4.2.8), encoded by hpt [WP_008789299.1].

6-hydroxymethyl-dihydropterin diphosphate biosynthesis III (Chlamydia)
- GTP + 3 H2O → 2,5-diamino-6-(5-phospho-D-ribosylamino)pyrimidin-4(3H)-one + formate + diphosphate + 2 H+ in the system. GTP cyclohydrolase II (EC 3.5.4.25), encoded by HMPREF0273_RS0106725 [WP_008394621.1].

tRNA-uridine 2-thiolation (yeast mitochondria)
- an oxidized electron carrier + glycine + GTP + (-)CH2H4folate + H2O + a tRNA uridine34 → DIHYDROFOLATE-GLU-N + A(H2) + GDP + 2 H+ + phosphate + 5-carbo-me-ami-me-ur-34-tRNALeu in the system. 5-carboxymethylaminomethyluridineuridine-[tRNA] synthase;5-carboxymethylaminomethyluridine-tRNA synthase, encoded by mnmG [WP_008788934.1].
- L-cysteine + -Cys- → L-alanine + C15812 in the system. cysteine desulfurase;L-cysteine:[protein cysteine] sulfurtransferase, encoded by HMPREF0273_RS0103000 [WP_008790604.1].

(3R)-linalool biosynthesis
- dimethylallyl diphosphate + isopentenyl diphosphate → geranyl diphosphate + diphosphate in the system. geranyl pyrophosphate synthase;dimethylallyltransferase;geranylpyrophosphate synthase;geranyl diphosphate synthase;dimethylallyltranstransferase (EC 2.5.1.1), encoded by WP_117768899.1.

(3S)-linalool biosynthesis
- dimethylallyl diphosphate + isopentenyl diphosphate → geranyl diphosphate + diphosphate in the system. geranyl pyrophosphate synthase;dimethylallyltransferase;geranylpyrophosphate synthase;geranyl diphosphate synthase;dimethylallyltranstransferase (EC 2.5.1.1), encoded by WP_117768899.1.

all-trans-farnesol biosynthesis
- dimethylallyl diphosphate + isopentenyl diphosphate → geranyl diphosphate + diphosphate in the system. geranyl pyrophosphate synthase;dimethylallyltransferase;geranylpyrophosphate synthase;geranyl diphosphate synthase;dimethylallyltranstransferase (EC 2.5.1.1), encoded by WP_117768899.1.
- isopentenyl diphosphate + geranyl diphosphate → (2E,6E)-farnesyl diphosphate + diphosphate in the system. farnesyl diphosphate synthase;omega,E,E-farnesyl diphosphate synthase;farnesyl pyrophosphate synthase (EC 2.5.1.10), encoded by WP_117768899.1.

bisabolene biosynthesis (engineered)
- dimethylallyl diphosphate + isopentenyl diphosphate → geranyl diphosphate + diphosphate in the system. geranyl pyrophosphate synthase;dimethylallyltransferase;geranylpyrophosphate synthase;geranyl diphosphate synthase;dimethylallyltranstransferase (EC 2.5.1.1), encoded by WP_117768899.1.
- isopentenyl diphosphate + geranyl diphosphate → (2E,6E)-farnesyl diphosphate + diphosphate in the system. farnesyl diphosphate synthase;omega,E,E-farnesyl diphosphate synthase;farnesyl pyrophosphate synthase (EC 2.5.1.10), encoded by WP_117768899.1.

geranyl diphosphate biosynthesis
- dimethylallyl diphosphate + isopentenyl diphosphate → geranyl diphosphate + diphosphate in the system. geranyl pyrophosphate synthase;dimethylallyltransferase;geranylpyrophosphate synthase;geranyl diphosphate synthase;dimethylallyltranstransferase (EC 2.5.1.1), encoded by WP_117768899.1.

ipsdienol biosynthesis
- dimethylallyl diphosphate + isopentenyl diphosphate → geranyl diphosphate + diphosphate in the system. geranyl pyrophosphate synthase;dimethylallyltransferase;geranylpyrophosphate synthase;geranyl diphosphate synthase;dimethylallyltranstransferase (EC 2.5.1.1), encoded by WP_117768899.1.

linalool biosynthesis I
- dimethylallyl diphosphate + isopentenyl diphosphate → geranyl diphosphate + diphosphate in the system. geranyl pyrophosphate synthase;dimethylallyltransferase;geranylpyrophosphate synthase;geranyl diphosphate synthase;dimethylallyltranstransferase (EC 2.5.1.1), encoded by WP_117768899.1.

mono-trans, poly-cis decaprenyl phosphate biosynthesis
- dimethylallyl diphosphate + isopentenyl diphosphate → geranyl diphosphate + diphosphate in the system. geranyl pyrophosphate synthase;dimethylallyltransferase;geranylpyrophosphate synthase;geranyl diphosphate synthase;dimethylallyltranstransferase (EC 2.5.1.1), encoded by WP_117768899.1.

stellatic acid biosynthesis
- dimethylallyl diphosphate + isopentenyl diphosphate → geranyl diphosphate + diphosphate in the system. geranyl pyrophosphate synthase;dimethylallyltransferase;geranylpyrophosphate synthase;geranyl diphosphate synthase;dimethylallyltranstransferase (EC 2.5.1.1), encoded by WP_117768899.1.
- isopentenyl diphosphate + geranyl diphosphate → (2E,6E)-farnesyl diphosphate + diphosphate in the system. farnesyl diphosphate synthase;omega,E,E-farnesyl diphosphate synthase;farnesyl pyrophosphate synthase (EC 2.5.1.10), encoded by WP_117768899.1.

trans, trans-farnesyl diphosphate biosynthesis
- dimethylallyl diphosphate + isopentenyl diphosphate → geranyl diphosphate + diphosphate in the system. geranyl pyrophosphate synthase;dimethylallyltransferase;geranylpyrophosphate synthase;geranyl diphosphate synthase;dimethylallyltranstransferase (EC 2.5.1.1), encoded by WP_117768899.1.
- isopentenyl diphosphate + geranyl diphosphate → (2E,6E)-farnesyl diphosphate + diphosphate in the system. farnesyl diphosphate synthase;omega,E,E-farnesyl diphosphate synthase;farnesyl pyrophosphate synthase (EC 2.5.1.10), encoded by WP_117768899.1.

viridicatumtoxin biosynthesis
- dimethylallyl diphosphate + isopentenyl diphosphate → geranyl diphosphate + diphosphate in the system. geranyl pyrophosphate synthase;dimethylallyltransferase;geranylpyrophosphate synthase;geranyl diphosphate synthase;dimethylallyltranstransferase (EC 2.5.1.1), encoded by WP_117768899.1.

purine deoxyribonucleosides salvage
- ATP + dGMP ⇌ ADP + dGDP in the system. dGMP kinase;deoxyguanylate kinase (EC 2.7.4.13, 2.7.4.12), encoded by gmk [WP_017143714.1].
- ATP + dGDP → ADP + dGTP in the system. dGDP kinase (EC 2.7.4.6), encoded by HMPREF0273_RS0113755 [WP_008790798.1].

(aminomethyl)phosphonate degradation
- acetyl-CoA + (aminomethyl)phosphonate → CoA + (acetamidomethyl)phosphonate in the system. aminomethylphosphonate N-acetyltransferase, encoded by HMPREF0273_RS0111705 [WP_008789282.1].
- adenine + 5-phospho-alpha-D-ribose 1-diphosphate → AMP + diphosphate in the system. adenine phosphoribosyltransferase (EC 2.4.2.7), encoded by HMPREF0273_RS0102005 [WP_008789829.1].

methylglyoxal degradation I
- (R)-S-lactoylglutathione + H2O → (R)-lactate + glutathione + H+ in the system. S-lactoylglutathione hydrolase;glyoxalase II (cytoplasmic);hydroxyacylglutathione hydrolase (EC 3.1.2.6), encoded by HMPREF0273_RS0101350 [WP_008789702.1].

folate polyglutamylation
- L-serine + H4PteGlun ⇌ glycine + (-)CH2H4folate + H2O in the system. serine hydroxymethyltransferase;5,10-methylenetetrahydrofolate:glycine hydroxymethyltransferase (EC 2.1.2.1), encoded by HMPREF0273_RS0110150 [WP_008788993.1].
- ATP + formate + H4PteGlun ⇌ ADP + FORMYL-THF-GLU-N + phosphate in the system. formate--tetrahydrofolate ligase;formate:tetrahydrofolate ligase;formyltetrahydrofolate synthetase;formate:tetrahydropteroylpolyglutamate ligase;formate-tetrahydrofolate ligase (EC 6.3.4.3), encoded by HMPREF0273_RS0114270 [WP_008788058.1].

glycine betaine degradation I
- L-serine + H4PteGlun ⇌ glycine + (-)CH2H4folate + H2O in the system. serine hydroxymethyltransferase;5,10-methylenetetrahydrofolate:glycine hydroxymethyltransferase (EC 2.1.2.1), encoded by HMPREF0273_RS0110150 [WP_008788993.1].
- 2-iminopropanoate + H2O → ammonium + pyruvate in the system. 2-iminopropanoate deaminase (EC 3.5.99.10), encoded by HMPREF0273_RS0114540 [WP_008788112.1].

glycine betaine degradation II (mammalian)
- L-serine + H4PteGlun ⇌ glycine + (-)CH2H4folate + H2O in the system. serine hydroxymethyltransferase;5,10-methylenetetrahydrofolate:glycine hydroxymethyltransferase (EC 2.1.2.1), encoded by HMPREF0273_RS0110150 [WP_008788993.1].

glycine biosynthesis I
- L-serine + H4PteGlun ⇌ glycine + (-)CH2H4folate + H2O in the system. serine hydroxymethyltransferase;5,10-methylenetetrahydrofolate:glycine hydroxymethyltransferase (EC 2.1.2.1), encoded by HMPREF0273_RS0110150 [WP_008788993.1].

photorespiration
- L-serine + H4PteGlun ⇌ glycine + (-)CH2H4folate + H2O in the system. serine hydroxymethyltransferase;5,10-methylenetetrahydrofolate:glycine hydroxymethyltransferase (EC 2.1.2.1), encoded by HMPREF0273_RS0110150 [WP_008788993.1].

chitobiose degradation
- N,N'-diacetylchitobiose 6'-phosphate + H2O → acetate + N-monoacetylchitobiose 6'-phosphate in the system. chitin disaccharide deacetylase (EC 3.5.1.105), encoded by chbG [WP_008787259.1] or HMPREF0273_RS0114330 [WP_008788070.1] or HMPREF0273_RS0110565 [WP_017144021.1].
- N-monoacetylchitobiose 6'-phosphate + H2O → GLUM + N-Acetyl-D-glucosamine 6-phosphate in the system. monoacetylchitobiose-6-phosphate hydrolase (EC 3.2.1.86), encoded by HMPREF0273_RS0114340 [WP_008788072.1] or HMPREF0273_RS0114465 [WP_008788097.1] or HMPREF0273_RS0117185 [WP_017144217.1] or WP_117599073.1.

muropeptide degradation
- L-alanyl-L-glutamate + H2O → L-glutamate + L-alanine in the system. alanylglutamate dipeptidase (EC 3.4.13.18), encoded by pepD [WP_008789594.1].

glycerol degradation I
- ATP + glycerol ⇌ ADP + sn-glycerol 3-phosphate + H+ in the system. glycerol kinase (EC 2.7.1.30), encoded by glpK [WP_008788073.1] or HMPREF0273_RS0109160 [WP_008790669.1].

CDP-diacylglycerol biosynthesis I
- glycerone phosphate + NADH-P-OR-NOP + H+ → sn-glycerol 3-phosphate + NAD(P)+ in the system. glycerol-3-phosphate dehydrogenase (EC 1.1.1.94), encoded by HMPREF0273_RS0118160 [WP_008788821.1].
- CTP + 1-acyl-2-hexadecenoyl-sn-glycero-3-phosphate + H+ → CDP-DAG + diphosphate in the system. phosphatidate cytidylyltransferase;CTP:phosphatidate cytidyltransferase;CDP-diacylglycerol synthase (EC 2.7.7.41), encoded by HMPREF0273_RS0101485 [WP_008789730.1].

CDP-diacylglycerol biosynthesis II
- glycerone phosphate + NADH-P-OR-NOP + H+ → sn-glycerol 3-phosphate + NAD(P)+ in the system. glycerol-3-phosphate dehydrogenase (EC 1.1.1.94), encoded by HMPREF0273_RS0118160 [WP_008788821.1].
- CTP + 1-acyl-2-hexadecenoyl-sn-glycero-3-phosphate + H+ → CDP-DAG + diphosphate in the system. phosphatidate cytidylyltransferase;CTP:phosphatidate cytidyltransferase;CDP-diacylglycerol synthase (EC 2.7.7.41), encoded by HMPREF0273_RS0101485 [WP_008789730.1].

L-Ndelta-acetylornithine biosynthesis
- ATP + L-glutamate → ADP + gamma-L-glutamyl 5-phosphate in the system. glutamate 5-kinase;gamma-glutamyl kinase (EC 2.7.2.11), encoded by WP_008788259.1.
- gamma-L-glutamyl 5-phosphate + NADPH + H+ → L-glutamate-5-semialdehyde + NADP+ + phosphate in the system. glutamate-5-semialdehyde dehydrogenase;gamma-glutamyl phosphate reductase (EC 1.2.1.41), encoded by HMPREF0273_RS0115260 [WP_008788260.1].

L-ornithine biosynthesis II
- ATP + L-glutamate → ADP + gamma-L-glutamyl 5-phosphate in the system. glutamate 5-kinase;gamma-glutamyl kinase (EC 2.7.2.11), encoded by WP_008788259.1.
- gamma-L-glutamyl 5-phosphate + NADPH + H+ → L-glutamate-5-semialdehyde + NADP+ + phosphate in the system. glutamate-5-semialdehyde dehydrogenase;gamma-glutamyl phosphate reductase (EC 1.2.1.41), encoded by HMPREF0273_RS0115260 [WP_008788260.1].

L-glutamate biosynthesis III
- L-glutamate + NADP+ + H2O ⇌ 2-oxoglutarate + ammonium + NADPH + H+ in the system. glutamate dehydrogenase 1 (NADP-dependent);glutamate dehydrogenase 2 (NADP-dependent);glutamate dehydrogenase (NADP-dependent);L-glutamate:NADP+ oxidoreductase (deaminating) (EC 1.4.1.4), encoded by gdhA [WP_008788327.1].

nitrate reduction V (assimilatory)
- L-glutamate + NADP+ + H2O ⇌ 2-oxoglutarate + ammonium + NADPH + H+ in the system. glutamate dehydrogenase 1 (NADP-dependent);glutamate dehydrogenase 2 (NADP-dependent);glutamate dehydrogenase (NADP-dependent);L-glutamate:NADP+ oxidoreductase (deaminating) (EC 1.4.1.4), encoded by gdhA [WP_008788327.1].

nitrate reduction VI (assimilatory)
- L-glutamate + NADP+ + H2O ⇌ 2-oxoglutarate + ammonium + NADPH + H+ in the system. glutamate dehydrogenase 1 (NADP-dependent);glutamate dehydrogenase 2 (NADP-dependent);glutamate dehydrogenase (NADP-dependent);L-glutamate:NADP+ oxidoreductase (deaminating) (EC 1.4.1.4), encoded by gdhA [WP_008788327.1].

N-acetylglucosamine degradation I
- alpha-D-glucosamine 6-phosphate + H2O ⇌ ammonium + beta-D-fructofuranose 6-phosphate in the system. glucosamine 6-phosphate isomerase;glucosamine-6-phosphate deaminase (EC 3.5.99.6), encoded by HMPREF0273_RS0110825 [WP_008789122.1] or nagB [WP_008790869.1].
- N-Acetyl-D-glucosamine 6-phosphate + H2O → acetate + D-Glucosamine phosphate in the system. N-acetylglucosamine-6-phosphate deacetylase (EC 3.5.1.25), encoded by nagA [WP_008788695.1] or nagA [WP_008788700.1] or nagA [WP_008789719.1] or WP_117769098.1.

chitin degradation I (archaea)
- alpha-D-glucosamine 6-phosphate + H2O ⇌ ammonium + beta-D-fructofuranose 6-phosphate in the system. glucosamine 6-phosphate isomerase;glucosamine-6-phosphate deaminase (EC 3.5.99.6), encoded by HMPREF0273_RS0110825 [WP_008789122.1] or nagB [WP_008790869.1].

chitin derivatives degradation
- alpha-D-glucosamine 6-phosphate + H2O ⇌ ammonium + beta-D-fructofuranose 6-phosphate in the system. glucosamine 6-phosphate isomerase;glucosamine-6-phosphate deaminase (EC 3.5.99.6), encoded by HMPREF0273_RS0110825 [WP_008789122.1] or nagB [WP_008790869.1].
- N-Acetyl-D-glucosamine 6-phosphate + H2O → acetate + D-Glucosamine phosphate in the system. N-acetylglucosamine-6-phosphate deacetylase (EC 3.5.1.25), encoded by nagA [WP_008788695.1] or nagA [WP_008788700.1] or nagA [WP_008789719.1] or WP_117769098.1.

GDP-glucose biosynthesis
- ATP + D-Glucose → ADP + D-glucose-6-phosphate + H+ in the system. glucokinase;alpha-D-glucopyranose 6-kinase;ATP:D-glucose 6-phosphotransferase;hexokinase (EC 2.7.1.1, 2.7.1.2), encoded by HMPREF0273_RS0107645 [WP_008787333.1] or HMPREF0273_RS0104795 [WP_008787879.1] or HMPREF0273_RS0114525 [WP_008788109.1] or HMPREF0273_RS0115890 [WP_008788386.1] or HMPREF0273_RS0112695 [WP_008790145.1].
- alpha-D-glucopyranose 1-phosphate ⇌ D-glucose-6-phosphate in the system. phosphoglucomutase;alpha-phosphoglucomutase (EC 5.4.2.2), encoded by WP_117768927.1.

glucose and glucose-1-phosphate degradation
- ATP + D-Glucose → ADP + D-glucose-6-phosphate + H+ in the system. glucokinase;alpha-D-glucopyranose 6-kinase;ATP:D-glucose 6-phosphotransferase;hexokinase (EC 2.7.1.1, 2.7.1.2), encoded by HMPREF0273_RS0107645 [WP_008787333.1] or HMPREF0273_RS0104795 [WP_008787879.1] or HMPREF0273_RS0114525 [WP_008788109.1] or HMPREF0273_RS0115890 [WP_008788386.1] or HMPREF0273_RS0112695 [WP_008790145.1].
- alpha-D-glucopyranose 1-phosphate ⇌ D-glucose-6-phosphate in the system. phosphoglucomutase;alpha-phosphoglucomutase (EC 5.4.2.2), encoded by WP_117768927.1.

trehalose degradation I (low osmolarity)
- alpha,alpha-trehalose 6-phosphate + H2O → D-glucose-6-phosphate + D-Glucose in the system. trehalose-6-phosphate hydrolase (EC 3.2.1.93), encoded by WP_044927475.1.
- ATP + D-Glucose → ADP + D-glucose-6-phosphate + H+ in the system. glucokinase;alpha-D-glucopyranose 6-kinase;ATP:D-glucose 6-phosphotransferase;hexokinase (EC 2.7.1.1, 2.7.1.2), encoded by HMPREF0273_RS0107645 [WP_008787333.1] or HMPREF0273_RS0104795 [WP_008787879.1] or HMPREF0273_RS0114525 [WP_008788109.1] or HMPREF0273_RS0115890 [WP_008788386.1] or HMPREF0273_RS0112695 [WP_008790145.1].

trehalose degradation II (cytosolic)
- ATP + D-Glucose → ADP + D-glucose-6-phosphate + H+ in the system. glucokinase;alpha-D-glucopyranose 6-kinase;ATP:D-glucose 6-phosphotransferase;hexokinase (EC 2.7.1.1, 2.7.1.2), encoded by HMPREF0273_RS0107645 [WP_008787333.1] or HMPREF0273_RS0104795 [WP_008787879.1] or HMPREF0273_RS0114525 [WP_008788109.1] or HMPREF0273_RS0115890 [WP_008788386.1] or HMPREF0273_RS0112695 [WP_008790145.1].

trehalose degradation IV
- ATP + D-Glucose → ADP + D-glucose-6-phosphate + H+ in the system. glucokinase;alpha-D-glucopyranose 6-kinase;ATP:D-glucose 6-phosphotransferase;hexokinase (EC 2.7.1.1, 2.7.1.2), encoded by HMPREF0273_RS0107645 [WP_008787333.1] or HMPREF0273_RS0104795 [WP_008787879.1] or HMPREF0273_RS0114525 [WP_008788109.1] or HMPREF0273_RS0115890 [WP_008788386.1] or HMPREF0273_RS0112695 [WP_008790145.1].

trehalose degradation V
- ATP + D-Glucose → ADP + D-glucose-6-phosphate + H+ in the system. glucokinase;alpha-D-glucopyranose 6-kinase;ATP:D-glucose 6-phosphotransferase;hexokinase (EC 2.7.1.1, 2.7.1.2), encoded by HMPREF0273_RS0107645 [WP_008787333.1] or HMPREF0273_RS0104795 [WP_008787879.1] or HMPREF0273_RS0114525 [WP_008788109.1] or HMPREF0273_RS0115890 [WP_008788386.1] or HMPREF0273_RS0112695 [WP_008790145.1].
- alpha-D-glucopyranose 1-phosphate ⇌ D-glucose-6-phosphate in the system. phosphoglucomutase;alpha-phosphoglucomutase (EC 5.4.2.2), encoded by WP_117768927.1.

UDP-alpha-D-glucose biosynthesis I
- alpha-D-glucopyranose 1-phosphate + H+ + UTP ⇌ UDP-alpha-D-glucose + diphosphate in the system. UTP-glucose-1-phosphate uridylyltransferase;UTP--glucose-1-phosphate uridylyltransferase;UDP-glucose pyrophosphorylase;UTPmdashglucose-1-phosphate uridylyltransferase;UTP:glucose-1-phosphate uridylyltransferase;UDP-galactose/glucose pyrophosphorylase;UDP-D-glucose pyrophosphorylase (EC 2.7.7.64, 2.7.7.9), encoded by galU [WP_008789793.1]. PMID 16829585.
- alpha-D-glucopyranose 1-phosphate ⇌ D-glucose-6-phosphate in the system. phosphoglucomutase;alpha-phosphoglucomutase (EC 5.4.2.2), encoded by WP_117768927.1.

glycogen biosynthesis I (from ADP-D-Glucose)
- ATP + alpha-D-glucopyranose 1-phosphate + H+ → ADP-alpha-D-glucose + diphosphate in the system. ADP-glucose pyrophosphorylase;glucose 1-phosphate adenylyltransferase;glucose-1-phosphate adenylyltransferase (EC 2.7.7.27), encoded by HMPREF0273_RS0113475 [WP_008789999.1].
- alpha-D-glucopyranose 1-phosphate ⇌ D-glucose-6-phosphate in the system. phosphoglucomutase;alpha-phosphoglucomutase (EC 5.4.2.2), encoded by WP_117768927.1.

Escherichia coli serotype O86 O-antigen biosynthesis
- di-trans,octa-cis-undecaprenyl phosphate + UDP-N-acetyl-alpha-D-glucosamine → N-acetyl-alpha-D-glucosaminyldiphospho-ditrans,octacis-undecaprenol + UMP in the system. undecaprenyl-phosphate N-acetylglucosaminyl 1-phosphate transferase;UDP-N-acetylglucosaminemdashundecaprenyl-phosphate N-acetylglucosaminephosphotransferase (EC 2.7.8.33), encoded by HMPREF0273_RS0110600 [WP_008789083.1].

Escherichia coli serotype O9a O-antigen biosynthesis
- di-trans,octa-cis-undecaprenyl phosphate + UDP-N-acetyl-alpha-D-glucosamine → N-acetyl-alpha-D-glucosaminyldiphospho-ditrans,octacis-undecaprenol + UMP in the system. undecaprenyl-phosphate N-acetylglucosaminyl 1-phosphate transferase;UDP-N-acetylglucosaminemdashundecaprenyl-phosphate N-acetylglucosaminephosphotransferase (EC 2.7.8.33), encoded by HMPREF0273_RS0110600 [WP_008789083.1].

beta-D-galactosaminyl-(1rarr3)-N-acetyl-alpha-D-galactosamine biosynthesis
- di-trans,octa-cis-undecaprenyl phosphate + UDP-N-acetyl-alpha-D-glucosamine → N-acetyl-alpha-D-glucosaminyldiphospho-ditrans,octacis-undecaprenol + UMP in the system. undecaprenyl-phosphate N-acetylglucosaminyl 1-phosphate transferase;UDP-N-acetylglucosaminemdashundecaprenyl-phosphate N-acetylglucosaminephosphotransferase (EC 2.7.8.33), encoded by HMPREF0273_RS0110600 [WP_008789083.1].